DatasetS2_GS_v3 (QCSB/FEM_GEM): Reactions with no subsystem
Organism: Geobacter sulfurreducens PCA
86 reactions and 77 genes.

reaction | equation | compartment | EC | gene rule | PMID
8-amino-7-oxononanoate synthase | H+ + L-Alanine + Pimeloyl-CoA <-> CoA + 8-Amino-7-oxononanoate + CO2 | cytosol | - | GSU2629 | -
adenosine 5'-phosphosulfate reductase; | Adenosine 5'-phosphosulfate + Reduced thioredoxin <-> 2 H+ + AMP + Sulfite + Oxidized thioredoxin | cytosol | - | - | -
aspartate transaminase | 2-Oxoglutarate + L-Aspartate <-> L-Glutamate + Oxaloacetate | cytosol | - | GSU1061 or GSU0084 or GSU1242 | -
Biomass composition model for GS based on Final Data | 13.0739 H2O + 46.7188 ATP + 0.021846 2-Oxoglutarate + 0.17934 L-Glutamate + 0.28382 Diphosphate + 0.064653 GTP + 0.056687 NADPH + 0.022284 D-Alanine + 0.37235 L-Alanine + 0.20158 L-Arginine + 0.16427 L-Aspartate + 0.022284 meso-2,6-Diaminoheptanedioate + 0.017701 NAD+ + 0.017701 Phosphoenolpyruvate + 0.021391 tetradecanoate (C14:0) + 0.0013072 Fatty acid (Iso-C14:0) + 0.062391 Fatty acid (Iso-C15:0) + 0.0027333 Fatty acid (Anteiso-C15:0) + 0.011171 Fatty acid (Iso-C17:1) + 0.19196 Glyceraldehyde 3-phosphate + 0.043314 UTP + 0.011801 UDPglucose + 0.47186 L-Serine + 0.4175 Glycine + 0.061393 Ammonium + 0.022284 D-Glutamate + 0.17934 L-Glutamine + 0.19799 L-Isoleucine + 0.22196 K+ + 0.30703 L-Leucine + 0.031978 Mg + 0.040129 CTP + 0.020715 dTTP + 0.020715 dGTP + 0.020715 dCTP + 0.020714 dATP + 0.026552 D-Glucose 6-phosphate + 0.017701 3-Phospho-D-glycerate + 0.12625 L-Phenylalanine + 0.15064 L-Proline + 0.017701 alpha-D-Ribose 5-phosphate + 0.23386 L-Lysine + 0.17288 L-Threonine + 0.093973 L-Tyrosine + 0.034085 UDP-N-acetyl-D-glucosamine + 0.28838 L-Valine + 0.226 hexadecanoate (n-C16:0) + 0.2769 hexadecenoate (n-C16:1) + 0.023114 octadecenoate (n-C18:1) + 0.16427 L-Asparagine + 0.00094053 Calcium + 0.10473 L-Methionine + 0.06241 L-Cysteine + 0.0038623 octadecanoate (n-C18:0) + 0.92593 Glycogen + 0.064562 L-Histidine + 0.038737 L-Tryptophan + 0.022284 UDP-N-acetylmuramate -> 46.7052 H+ + 46.6663 ADP + 0.056687 NADP+ + 46.7144 Phosphate + 0.017701 NADH | cytosol | - | agg_GS13m_2 | -
phosphoenolpyruvate carboxykinase (GTP) | GTP + Oxaloacetate -> GDP + CO2 + Phosphoenolpyruvate | cytosol | - | - | -
3-deoxy-D-arabino-heptulosonate 7-phosphate synthetase | H2O + Phosphoenolpyruvate + D-Erythrose 4-phosphate -> Phosphate + 2-Dehydro-3-deoxy-D-arabino-heptonate 7-phosphate | cytosol | - | GSU2291 or GSU3333 or GSU3142 | -
dihydrofolate reductase | H+ + 2 NADPH + Folate <-> 2 NADP+ + 5,6,7,8-Tetrahydrofolate | cytosol | - | GSU0571 | -
glycine hydroxymethyltransferase | 5,6,7,8-Tetrahydrofolate + L-Serine <-> H2O + Glycine + 5,10-Methylenetetrahydrofolate | cytosol | - | GSU1607 | -
5,10-methylenetetrahydrofolate reductase (NADP) | 2 H+ + NADPH + 5,10-Methylenetetrahydrofolate -> NADP+ + 5-Methyltetrahydrofolate | cytosol | - | GSU2974 or GSU0860 | -
3-dehydroquinate dehydratase | 3-Dehydroquinate <-> H2O + 3-Dehydroshikimate | cytosol | - | GSU2022 | -
shikimate dehydrogenase | H+ + NADPH + 3-Dehydroshikimate <-> NADP+ + Shikimate | cytosol | - | GSU1490 | -
1-deoxy-D-xylulose-5-phosphate reductoisomerase | H+ + NADPH + 1-deoxy-D-xylulose 5-phosphate <-> NADP+ + 2-C-methyl-D-erythritol 4-phosphate | cytosol | - | GSU1915 | -
guanine phosphoribosyltransferase | Guanine + 5-Phospho-alpha-D-ribose 1-diphosphate <-> Diphosphate + GMP | cytosol | - | - | -
Hexadecanoyl-[acyl-carrier protein]:malonyl-CoA  C-acyltransferase | NAD+ + Palmitoyl-ACP (n-C16:0ACP) <-> H+ + NADH + Hexadecenoyl-ACP (n-C16:1ACP) | cytosol | - | GSU1008 | -
Oleoyl-[acyl-carrier-protein] hydrolase | H2O + NADPH + Hexadecenoyl-ACP (n-C16:1ACP) -> NADP+ + acyl carrier protein + hexadecanoate (n-C16:0) | cytosol | - | - | -
UDP-2,3-bis(3-hydroxytetradecanoyl)glucosamine  acyl transferase | H+ + acyl carrier protein + UDP-2,3-bis(3-hydroxytetradecanoyl)glucosamine <-> (3R)-3-Hydroxytetradecanoyl-[acyl-carrier protein] + UDP-3-O-(3-hydroxytetradecanoyl)-D-glucosamine | cytosol | - | GSU2266 | -
(3R)-3-Hydroxytetradecanoyl-[acyl-carrier-protein] hydro-lyase | (3R)-3-Hydroxytetradecanoyl-[acyl-carrier protein] -> H2O + Tetradecenoyl-ACP (n-C14:1ACP) | cytosol | - | GSU2265 or GSU0458 | -
Tetradecanoyl-[acyl-carrier protein]:malonyl-CoA  C-acyltransferase | NAD+ + Myristoyl-ACP (n-C14:0ACP) <-> H+ + NADH + Tetradecenoyl-ACP (n-C14:1ACP) | cytosol | - | GSU1008 | -
Oleoyl-[acyl-carrier-protein] hydrolase | H2O + NADPH + Tetradecenoyl-ACP (n-C14:1ACP) -> NADP+ + tetradecanoate (C14:0) + acyl carrier protein | cytosol | - | - | -
Acetyl-CoA:[acyl-carrier-protein] S-acetyltransferase | Acetyl-CoA + acyl carrier protein -> CoA + Acetyl-ACP | cytosol | - | GSU1601 or GSU0290 | -
Acyl-[acyl-carrier-protein]:malonyl-[acyl-carrier-protein] C-acyltransferase (decarboxylating) | H+ + Acetyl-ACP + Malonyl-[acyl-carrier protein] -> CO2 + acyl carrier protein + Acetoacetyl-ACP | cytosol | - | GSU1601 or GSU0290 or GSU1605 or GSU0460 or GSU0459 | -
Malonyl-CoA:[acyl-carrier-protein] S-malonyltransferase | acyl carrier protein + Malonyl-CoA -> CoA + Malonyl-[acyl-carrier protein] | cytosol | - | GSU1602 or GSU0240 | -
Butyryl-[acyl-carrier protein]:malonyl-[acyl-carrier-protein]C-acyltransferase (decarboxylating) | H+ + Malonyl-[acyl-carrier protein] + Butyryl-[acyl-carrier protein] -> CO2 + acyl carrier protein + 3-Oxohexanoyl-[acyl-carrier protein] | cytosol | - | GSU1601 or GSU0290 or GSU1605 or GSU0460 or GSU0459 | -
(3R)-3-Hydroxyhexanoyl-[acyl-carrier-protein]:NADP+ oxidoreductase | H+ + NADPH + 3-Oxohexanoyl-[acyl-carrier protein] -> NADP+ + (R)-3-Hydroxyhexanoyl-[acp] | cytosol | - | GSU1603 or GSU0461 | -
(3R)-3-Hydroxyhexanoyl-[acyl-carrier-protein] hydro-lyase | (R)-3-Hydroxyhexanoyl-[acp] -> H2O + trans-Hex-2-enoyl-[acp] | cytosol | - | GSU2265 or GSU0458 | -
Hexanoyl-[acyl-carrier protein]:malonyl-CoA C-acyltransferase | H+ + NADH + trans-Hex-2-enoyl-[acp] -> NAD+ + Hexanoyl-[acyl-carrier protein] | cytosol | - | GSU1008 | -
Hexanoyl-[acyl-carrier protein]:malonyl-[acyl-carrier-protein] C-acyltransferase | H+ + Malonyl-[acyl-carrier protein] + Hexanoyl-[acyl-carrier protein] -> CO2 + acyl carrier protein + 3-Oxooctanoyl-[acyl-carrier protein] | cytosol | - | GSU1601 or GSU0290 or GSU1605 or GSU0460 or GSU0459 | -
(3R)-3-Hydroxyoctanoyl-[acyl-carrier-protein]:NADP+ oxidoreductase | H+ + NADPH + 3-Oxooctanoyl-[acyl-carrier protein] -> NADP+ + (R)-3-Hydroxyoctanoyl-[acyl-carrier protein] | cytosol | - | GSU1603 or GSU0461 | -
((3R)-3-Hydroxyoctanoyl-[acyl-carrier-protein] hydro-lyase | (R)-3-Hydroxyoctanoyl-[acyl-carrier protein] -> H2O + trans-Oct-2-enoyl-[acp] | cytosol | - | GSU2265 or GSU0458 | -
Octanoyl-[acyl-carrier protein]:malonyl-CoA C-acyltransferase | H+ + NADH + trans-Oct-2-enoyl-[acp] -> NAD+ + Octanoyl-[acyl-carrier protein] | cytosol | - | GSU1008 | -
Octanoyl-[acyl-carrier protein]:malonyl-[acyl-carrier-protein]   C-acyltransferase (decarboxylating) | H+ + Malonyl-[acyl-carrier protein] + Octanoyl-[acyl-carrier protein] -> CO2 + acyl carrier protein + 3-Oxodecanoyl-[acyl-carrier protein] | cytosol | - | GSU1601 or GSU0290 or GSU1605 or GSU0460 or GSU0459 | -
(3R)-3-Hydroxydecanoyl-[acyl-carrier-protein]:NADP+ oxidoreductase | H+ + NADPH + 3-Oxodecanoyl-[acyl-carrier protein] -> NADP+ + (3R)-3-Hydroxydecanoyl-[acyl-carrier protein] | cytosol | - | GSU1603 or GSU0461 | -
(3R)-3-Hydroxydecanoyl-[acyl-carrier-protein] hydro-lyase | (3R)-3-Hydroxydecanoyl-[acyl-carrier protein] -> H2O + trans-Dec-2-enoyl-[acyl-carrier protein] | cytosol | - | GSU2265 or GSU0458 | -
Decanoyl-[acyl-carrier protein]:malonyl-CoA  C-acyltransferase | H+ + NADH + trans-Dec-2-enoyl-[acyl-carrier protein] -> NAD+ + Decanoyl-[acyl-carrier protein] | cytosol | - | GSU1008 | -
Decanoyl-[acyl-carrier protein]:malonyl-[acyl-carrier-protein] C-acyltransferase | H+ + Malonyl-[acyl-carrier protein] + Decanoyl-[acyl-carrier protein] -> CO2 + acyl carrier protein + 3-Oxododecanoyl-[acyl-carrier protein] | cytosol | - | GSU1601 or GSU0290 or GSU1605 or GSU0460 or GSU0459 | -
3R)-3-Hydroxydodecanoyl-[acyl-carrier-protein]:NADP+ oxidoreductase | H+ + NADPH + 3-Oxododecanoyl-[acyl-carrier protein] -> NADP+ + (R)-3-Hydroxydodecanoyl-[acyl-carrier protein] | cytosol | - | GSU1603 or GSU0461 | -
(3R)-3-Hydroxydodecanoyl-[acyl-carrier-protein] hydro-lyase | (R)-3-Hydroxydodecanoyl-[acyl-carrier protein] -> H2O + trans-Dodec-2-enoyl-[acyl-carrier protein] | cytosol | - | GSU2265 or GSU0458 | -
Dodecanoyl-[acyl-carrier protein]: malonyl-CoA  C-acyltransferase | H+ + NADH + trans-Dodec-2-enoyl-[acyl-carrier protein] -> NAD+ + Dodecanoyl-ACP (n-C12:0ACP) | cytosol | - | GSU1008 | -
Dodecanoyl-[acyl-carrier-protein]:malonyl-[acyl-carrier-protein]  C-acyltransferase | H+ + Malonyl-[acyl-carrier protein] + Dodecanoyl-ACP (n-C12:0ACP) -> CO2 + acyl carrier protein + 3-Oxotetradecanoyl-[acyl-carrier protein] | cytosol | - | GSU1601 or GSU0290 or GSU1605 or GSU0460 or GSU0459 | -
3R)-3-Hydroxytetradecanoyl-[acyl-carrier-protein]:NADP+ oxidoreductase | H+ + NADPH + 3-Oxotetradecanoyl-[acyl-carrier protein] -> NADP+ + (3R)-3-Hydroxytetradecanoyl-[acyl-carrier protein] | cytosol | - | GSU1603 or GSU0461 | -
acyl-[acyl-carrier-protein]-UDP-N-acetylglucosamine O-acyltransferase | UDP-N-acetyl-D-glucosamine + (3R)-3-Hydroxytetradecanoyl-[acyl-carrier protein] -> acyl carrier protein + UDP-3-O-(3-hydroxytetradecanoyl)-N-acetylglucosamine | cytosol | - | GSU2264 or GSU0999 | -
Tetradecanoyl-[acyl-carrier-protein]:malonyl-[acyl-carrier-protein]  C-acyltransferase | H+ + Myristoyl-ACP (n-C14:0ACP) + Malonyl-[acyl-carrier protein] -> CO2 + acyl carrier protein + 3-Oxohexadecanoyl-[acp] | cytosol | - | GSU1601 or GSU0290 or GSU1605 or GSU0460 or GSU0459 | -
(3R)-3-Hydroxypalmitoyl-[acyl-carrier-protein]:NADP+ oxidoreductase | H+ + NADPH + 3-Oxohexadecanoyl-[acp] -> NADP+ + (3R)-3-Hydroxypalmitoyl-[acyl-carrier protein] | cytosol | - | GSU1603 or GSU0461 | -
(3R)-3-Hydroxypalmitoyl-[acyl-carrier-protein] hydro-lyase | (3R)-3-Hydroxypalmitoyl-[acyl-carrier protein] -> H2O + Hexadecenoyl-ACP (n-C16:1ACP) | cytosol | - | GSU2265 or GSU0458 | -
Hexadecanoyl-[acyl-carrier-protein]:malonyl-[acyl-carrier-protein]  C-acyltransferase | H+ + Palmitoyl-ACP (n-C16:0ACP) + Malonyl-[acyl-carrier protein] -> CO2 + acyl carrier protein + 3-Oxooctadecanoyl-[acp] | cytosol | - | GSU1601 or GSU0290 or GSU1605 or GSU0460 or GSU0459 | -
(3R)-3-Hydroxyoctadecanoyl-[acyl-carrier-protein]:NADP+ oxidoreductase | H+ + NADPH + 3-Oxooctadecanoyl-[acp] -> NADP+ + (3R)-3-Hydroxyoctadecanoyl-[acyl-carrier protein] | cytosol | - | GSU1603 or GSU0461 | -
(3R)-3-Hydroxyoctadecanoyl-[acyl-carrier-protein] hydro-lyase | (3R)-3-Hydroxyoctadecanoyl-[acyl-carrier protein] -> H2O + trans-Octadec-2-enoyl-[acyl-carrier-protein] | cytosol | - | GSU2265 or GSU0458 | -
Octadecanoyl-[acyl-carrier protein]:malonyl-CoA  C-acyltransferase | H+ + NADH + trans-Octadec-2-enoyl-[acyl-carrier-protein] -> NAD+ + Octadecanoyl-ACP (n-C18:0ACP) | cytosol | - | GSU1008 | -
Oleoyl-[acyl-carrier-protein] hydrolase | H2O + Octadecanoyl-ACP (n-C18:0ACP) -> H+ + acyl carrier protein + octadecanoate (n-C18:0) | cytosol | - | - | -
(3R)-3-Hydroxybutanoyl-[acyl-carrier protein]:NADP+ oxidoreductase | H+ + NADPH + Acetoacetyl-ACP -> NADP+ + (3R)-3-Hydroxybutanoyl-[acyl-carrier protein] | cytosol | - | GSU1603 or GSU0461 | -
(3R)-3-Hydroxybutanoyl-[acyl-carrier-protein] hydro-lyase | (3R)-3-Hydroxybutanoyl-[acyl-carrier protein] -> H2O + But-2-enoyl-[acyl-carrier protein] | cytosol | - | GSU2265 or GSU0458 | -
Butyryl-[acyl-carrier protein]:malonyl-CoA C-acyltransferase | H+ + NADH + But-2-enoyl-[acyl-carrier protein] -> NAD+ + Butyryl-[acyl-carrier protein] | cytosol | - | GSU1008 | -
transaldolase | Glyceraldehyde 3-phosphate + Sedoheptulose 7-phosphate <-> D-Fructose 6-phosphate + D-Erythrose 4-phosphate | cytosol | - | GSU2977 | -
Adenosyl cobinamide kinase | ATP + Adenosyl cobinamide -> H+ + ADP + Adenosyl cobinamide phosphate | cytosol | - | GSU3010 | -
adenosylcobyric acid synthase | 4 H2O + 4 ATP + 4 L-Glutamine + Adenosyl cobyrinate diamide -> 4 H+ + 4 ADP + 4 L-Glutamate + 4 Phosphate + adenosyl-cobyric acid | cytosol | - | GSU2992 | -
adenylosuccinate lyase | N6-(1,2-Dicarboxyethyl)-AMP -> AMP + Fumarate | cytosol | - | GSU1632 | -
adenylosuccinate lyase | (S)-2-[5-Amino-1-(5-phospho-D-ribosyl)imidazole-4-carboxamido]succinate -> 5-Amino-1-(5-Phospho-D-ribosyl)imidazole-4-carboxamide + Fumarate | cytosol | - | GSU1632 | -
2-oxoglutarate dehydrogenase | CoA + 2-Oxoglutarate + NAD+ -> CO2 + NADH + Succinyl-CoA | cytosol | - | GSU2588 or GSU1315 or GSU2446 or GSU2449 or GSU2448 | -
acetate CoA-transferase | Acetate + Succinyl-CoA -> Acetyl-CoA + Succinate | cytosol | - | GSU0490 | -
Acetyl-CoA:L-homoserine O-acetyltransferase | Acetyl-CoA + L-Homoserine <-> CoA + O-Acetyl-L-homoserine | cytosol | - | GSU2462 | -
O-Acetyl-L-homoserine acetate-lyase (adding methanethiol) | O-Acetyl-L-homoserine + Hydrogen sulfide <-> Acetate + L-Homocysteine + H+ | cytosol | - | GSU2425 or GSU1183 | -
anthranilate synthase | L-Glutamine + Chorismate -> H+ + L-Glutamate + Pyruvate + Anthranilate | cytosol | - | GSU2381 or GSU2382 or GSU2383 | -
cob(II)yrinic acid a,c-diamide reductase | NADH + 2 Cob(II)yrinate a,c diamide -> H+ + NAD+ + 2 Cob(I)yrinate a,c diamide | cytosol | - | - | -
cytochrome-c peroxidase | 2 H+ + 2 Ferrocytochrome c + Hydrogen peroxide -> 2 H2O + 2 Ferricytochrome c | cytosol | - | GSU2813 or GSU0466 | -
dCMP deaminase | H2O + H+ + dCMP -> Ammonium + dUMP | cytosol | - | - | -
dCMP deaminase (CMP) | H2O + H+ + CMP -> Ammonium + UMP | cytosol | - | - | -
dihydropteroate synthase | 4-Aminobenzoate + 2-Amino-4-hydroxy-6-hydroxymethyl-7,8-dihydropteridine -> H2O + Dihydropteroate | cytosol | - | GSU1808 | -
3-deoxy-manno-octulosonate cytidylyltransferase | CTP + 3-Deoxy-D-manno-2-octulosonate -> Diphosphate + CMP-3-deoxy-D-manno-octulosonate | cytosol | - | GSU1896 | -
glucose 1-dehydrogenase (NADP) | NADP+ + D-Glucose -> H+ + NADPH + D-Glucono-1,5-lactone | cytosol | - | GSU0696 | -
glyceraldehyde-3-phosphate dehydrogenase (NADP) | H2O + NADP+ + Glyceraldehyde 3-phosphate -> 2 H+ + NADPH + 3-Phospho-D-glycerate | cytosol | - | GSU1108 | -
GDPmannose 4,6-dehydratase | GDP-D-mannose -> H2O + GDP-4-dehydro-6-deoxy-D-mannose | cytosol | - | GSU0626 | -
glutaminyl-tRNA synthase (glutamine-hydrolysing) | H2O + ATP + L-Glutamine + L-Glutamyl-tRNA(Glu) -> H+ + ADP + L-Glutamate + Phosphate + L-Glutaminyl-tRNA(Gln) | cytosol | - | - | -
glycolate oxidase | Glycolate + O2 -> Hydrogen peroxide + Glyoxylate | cytosol | - | - | -
L-glutamate 5-semialdehyde dehydrogenase | H2O + NAD+ + L-Glutamate 5-semialdehyde -> 2 H+ + L-Glutamate + NADH | cytosol | - | GSU3395 | -
trans-heptaprenyltranstransferase | Isopentenyl diphosphate + all-trans-Heptaprenyl diphosphate -> Diphosphate + all-trans-Octaprenyl diphosphate | cytosol | - | GSU1317 | -
malic enzyme (NAD) | NAD+ + L-Malate -> Pyruvate + CO2 + NADH | cytosol | - | GSU2308 | -
NADH dehydrogenase (ubiquinone-8 ) | H+ + NADH + Ubiquinone-8 -> NAD+ + Ubiquinol-8 | cytosol | - | - | -
nitrogenase | 16 H2O + 16 ATP + 4 ferrodoxin (reduced form 4:2) + N2 -> 6 H+ + 16 ADP + 16 Phosphate + 4 ferrodoxin (oxidized form 4:2) + 2 Ammonium + H2 | cytosol | - | GSU2819 or GSU2820 or GSU2821 or GSU2804 or GSU2805 or GSU2806 | -
hydrogen dehydrogenase | NAD+ + H2 <-> H+ + NADH | cytosol | - | GSU0121 or GSU0122 or GSU0123 or GSU2418 or GSU2419 or GSU2718 or GSU2719 or GSU2720 or GSU2721 or GSU2722 | -
nicotinate-nucleotide adenylyltransferase | H+ + ATP + Nicotinate D-ribonucleotide -> Diphosphate + Deamino-NAD+ | cytosol | - | GSU3210 | -
nitrite reductase | 8 H+ + 6 Ferrocytochrome c + Nitrite -> 2 H2O + Ammonium + 6 Ferricytochrome c | cytosol | - | GSU3154 or GSU3155 | -
polyphosphate kinase | ATP + Diphosphate -> ADP + Inorganic triphosphate | cytosol | - | GSU3323 | -
alpha-ribazole-5-phosphatase | H2O + N1-(5-Phospho-alpha-D-ribosyl)-5,6-dimethylbenzimidazole -> Phosphate + N1-(alpha-D-ribosyl)-5,6-dimethylbenzimidazole | cytosol | - | GSU3007 | -
cobalamin-5'-phosphate synthase | Adenosine-GDP-cobinamide + N1-(alpha-D-ribosyl)-5,6-dimethylbenzimidazole -> H+ + Cobamide coenzyme + GMP | cytosol | - | - | -
pyrroline-5-carboxylate reductase | 2 H+ + NADPH + 1-Pyrroline-5-carboxylate -> NADP+ + L-Proline | cytosol | - | - | -
proline oxidase | L-Proline + FAD -> H+ + 1-Pyrroline-5-carboxylate + FADH2 | cytosol | - | - | -

Genes: GSU2629, GSU1061, GSU0084, GSU1242, GSU0571, GSU2022, GSU1915, GSU1607, GSU0121, GSU0122, GSU0123, GSU2418, GSU2419, GSU2718, GSU2719, GSU2720, GSU2721, GSU2722, GSU1008, GSU2462, GSU2425, GSU1183, GSU1490, GSU2977, GSU2266, GSU1601, GSU0290, GSU1605, GSU0460, GSU0459, GSU3010, GSU2992, GSU1632, GSU2588, GSU1315, GSU2446, GSU2449, GSU2448, GSU2381, GSU2382, GSU2383, GSU0490, GSU2813, GSU0466, GSU2291, GSU3333, GSU3142, GSU1808, GSU1896, GSU0696, GSU1108, GSU0626, GSU3395, GSU2265, GSU0458, GSU1603, GSU0461, GSU1317, GSU1602, GSU0240, GSU2308, GSU2974, GSU0860, GSU2819, GSU2820, GSU2821, GSU2804, GSU2805, GSU2806, GSU3210, GSU3154, GSU3155, GSU3323, GSU3007, GSU2264, GSU0999, agg_GS13m_2